Thiamine metabolism in Limosilactobacillus reuteri
Subsystem of Lactobacillus reuteri strain KLR2002 (Tjmoutinho/Lactobacillus), a genome-scale metabolic model of Limosilactobacillus reuteri. It holds 6 reactions and 5 genes.
The model file names no subsystems; reactions are grouped by the subsystem or pathway that their identifiers have in BiGG, VMH, KEGG or MetaCyc, so a group may be only a fragment of its pathway.

1. ATP:4-amino-5-hydroxymethyl-2-methylpyrimidine 5-phosphotransferase, EC 2.7.1.49
   ATP + Toxopyrimidine <=> ADP + H+ + 4-Amino-5-phosphomethyl-2-methylpyrimidine  (cytosol)
   Genes: 1598_._296_._peg_._943

2. ATP:4-amino-2-methyl-5-phosphomethylpyrimidine phosphotransferase, EC 2.7.4.7
   ATP + H+ + 4-Amino-5-phosphomethyl-2-methylpyrimidine <=> ADP + 4-Amino-2-methyl-5-diphosphomethylpyrimidine  (cytosol)
   Genes: 1598_._296_._peg_._943

3. ATP:thiamine diphosphotransferase, EC 2.7.6.2
   ATP + Thiamin <=> AMP + TPP + H+  (cytosol)
   Genes: 1598_._296_._peg_._1949

4. ATP:thiamin-phosphate phosphotransferase, EC 2.7.4.16
   ATP + H+ + Thiamine phosphate <=> ADP + TPP  (cytosol)
   Genes: 1598_._296_._peg_._968

5. 1-Deoxy-D-xylulose-5-phosphate pyruvate-lyase (carboxylating), EC 2.2.1.7
   Pyruvate + H+ + Glyceraldehyde3-phosphate => CO2 + 1-deoxy-D-xylulose5-phosphate  (cytosol)
   Genes: 1598_._296_._peg_._998

6. ATP:4-methyl-5-(2-hydroxyethyl)-thiazole 2-phosphotransferase, EC 2.7.1.50
   ATP + 4-Methyl-5--2-hydroxyethyl-thiazole <=> ADP + H+ + 4-Methyl-5--2-phosphoethyl-thiazole  (cytosol)
   Genes: 1598_._296_._peg_._394

Genes: 1598_._296_._peg_._943, 1598_._296_._peg_._1949, 1598_._296_._peg_._998, 1598_._296_._peg_._394, 1598_._296_._peg_._968